AGORA2 Salmonella enterica subsp enterica serovar Typhimurium str 4 74: Biotin metabolism
Organism: Salmonella enterica subsp enterica serovar Typhimurium str 4 74
19 reactions and 13 genes.

- L-alanine + H+ + Pimeloyl-CoA <-> 8-Amino-7-oxononanoate + CO2 + CoA in the cytosol. 8-amino-7-oxononanoate synthase (EC 2.3.1.47), no gene assigned.
- 8-Amino-7-oxononanoate + S-Adenosyl-L-methionine <-> S-Adenosyl-4-methylthio-2-oxobutanoate + 7,8-Diaminononanoate in the cytosol. adenosylmethionine-8-amino-7-oxononanoate transaminase (EC 2.6.1.62), encoded by 909946.3.838.peg.
- ATP + CO2 + 7,8-Diaminononanoate -> ADP + Dethiobiotin + 3 H+ + phosphate in the cytosol. dethiobiotin synthase (EC 6.3.3.3), encoded by 909946.3.1531.peg or 909946.3.842.peg.
- S-Adenosyl-L-methionine + Dethiobiotin + Sulfur -> Biotin + 5-Deoxyadenosine + H+ + L-methionine in the cytosol. Biotin synthase (EC 2.8.1.6), encoded by 909946.3.839.peg.
- Biotin amide + H2O <-> Biotin + Ammonium in the cytosol. Biotin-amide amidohydrolase, encoded by WP_000800210.1 or AX02_RS01250.
- d-biotin d-sulfoxide + H+ + NADH -> Biotin + H2O + NAD+ in the cytosol. Biotin sulfoxide reductase (EC 1.-.-.-), encoded by WP_000148453.1 or AX02_RS23505.
- d-biotin d-sulfoxide + H+ + NADPH -> Biotin + H2O + NADP+ in the cytosol. Biotin sulfoxide reductase (EC 1.-.-.-), encoded by AX02_RS23505 or WP_000148453.1.
- Holocarboxylase (biotin covalent bound to Lys residue of apoC) + ATP + Bicarbonate -> ADP + Carboxybiotin-carboxyl-carrier protein + H+ + phosphate in the cytosol. biotin-carboxyl-carrier-protein:carbon-dioxide ligase (ADP-forming), encoded by (AX02_RS01345 and AX02_RS22110 and unknown gene and AX02_RS22105) or WP_000815603.1.
- Biocytin + H2O -> Biotin + L-lysine in the cytosol. Biotinidase (Biotin) (EC 3.5.1.12), encoded by AX02_RS01250 or WP_000800210.1.
- S-Adenosyl-L-methionine + Malonyl-CoA -> S-Adenosyl-L-homocysteine + Malonyl-CoA methyl ester in the cytosol. Malonyl-CoA methyltransferase BioC (EC 2.1.1.197), no gene assigned.
- H+ + Malonyl-[acyl-carrier protein] + Malonyl-CoA methyl ester -> 3-ketoglutaryl-ACP methyl ester + CO2 + CoA in the cytosol. Malonyl-CoA condensation catalyzed by FabH, no gene assigned.
- 3-ketoglutaryl-ACP methyl ester + H+ + NADPH -> 3-hydroxyglutaryl-ACP methyl ester + NADP+ in the cytosol. 3-ketoacyl-ACP-reductase (FabG), no gene assigned.
- 3-hydroxyglutaryl-ACP methyl ester -> Enoylglutaryl-ACP methyl ester + H2O in the cytosol. 3-hydroxyacyl-ACP-dehydratase (FabZ), no gene assigned.
- Enoylglutaryl-ACP methyl ester + H+ + NADPH -> Glutaryl-ACP methyl ester + NADP+ in the cytosol. Enoyl-ACP-reductase (FabI), no gene assigned.
- Glutaryl-ACP methyl ester + H+ + Malonyl-[acyl-carrier protein] -> 3-ketopimeloyl-ACP methyl ester + acyl carrier protein + CO2 in the cytosol. Glutaryl-ACP condensation catalyzed by FabB or FabF, no gene assigned.
- 3-ketopimeloyl-ACP methyl ester + H+ + NADPH -> 3-hydroxypimeloyl-ACP methyl ester + NADP+ in the cytosol. 3-ketoacyl-ACP-reductase (FabG), no gene assigned.
- 3-hydroxypimeloyl-ACP methyl ester -> Enoylpimeloyl-ACP methyl ester + H2O in the cytosol. 3-hydroxyacyl-ACP-dehydratase (FabZ), no gene assigned.
- Enoylpimeloyl-ACP methyl ester + H+ + NADPH -> NADP+ + Pimeloyl-ACP methyl ester in the cytosol. Enoyl-ACP-reductase (FabI), no gene assigned.
- H2O + Pimeloyl-ACP methyl ester -> H+ + methanol + Pimeloyl-ACP in the cytosol. Cleavage of ester from pimeloyl-ACP methyl ester (BioH) (EC 3.1.1.85), encoded by 909946.3.3753_4.peg.

Genes: 909946.3.838.peg, WP_000800210.1, AX02_RS01250, WP_000148453.1, AX02_RS23505, AX02_RS01345, AX02_RS22110, AX02_RS22105, WP_000815603.1, 909946.3.839.peg, 909946.3.1531.peg, 909946.3.842.peg, 909946.3.3753_4.peg